4-aminophenol degradation in an organism or community that the file does not name
Subsystem of Coprosoma_intestinipullorum_corn_gapFilled_adapted (ParkinsonLab/Chicken_microbiome), a genome-scale metabolic model of an organism or community that the file does not name. It holds 3 reactions and 1 gene.

1. 3-oxoadipate:NAD+ oxidoreductase, EC 1.3.1.32
   H+ + NADH + Maleylacetate → NAD + 3-Oxoadipate  (cytosol)
   Genes: k141_269_15434_16861
   KEGG R02988; MetaNetX MNXR107871

2. 3-oxoadipate:NADP+ oxidoreductase, EC 1.3.1.32
   H+ + NADPH + Maleylacetate → NADP + 3-Oxoadipate  (cytosol)
   Genes: k141_269_15434_16861
   KEGG R02989; MetaNetX MNXR107872

3. maleylacetate reductase, EC 1.3.1.32
   H+ + NADH + 5-Methylmaleylacetate → NAD + 2-Methyl-3-oxoadipate  (cytosol)
   Genes: k141_269_15434_16861